One subsystem of 821.4637 (emmamglass/ProbioticsAndWomensHealth), a genome-scale metabolic model of Phocaeicola vulgatus: 3 reactions and 1 gene.
The model file names no subsystems; reactions are grouped by the subsystem or pathway that their identifiers have in BiGG, VMH, KEGG or MetaCyc, so a group may be only a fragment of its pathway.
Gene identifiers with a prefix, such as poi:BOP93_21200, appear to be sequence matches in KEGG and can belong to other species.

1. rxn07804, EC 1.-.-.-
   Trinitrotoluene + 2 NADPH + 2 H+ <=> 4-Hydroxylamino-2,6-dinitrotoluene + H2O + 2 NADP  (cytosol)
   Genes: poi:BOP93_21200

2. rxn07807, EC 1.-.-.-
   2 NADH + 2 H+ + Trinitrotoluene <=> H2O + 2 NAD + 4-Hydroxylamino-2,6-dinitrotoluene  (cytosol)
   Genes: poi:BOP93_21200

3. rxn07832, EC 1.-.-.-
   2 NADH + 2 H+ + Trinitrotoluene <=> 2-Hydroxylamino-4,6-dinitrotoluene + H2O + 2 NAD  (cytosol)
   Genes: poi:BOP93_21200

Subsystem: Nitrotoluene degradation